SRR9219823.asm1 (Gibbons-Lab/2021_microbiome_course_data): Inositol phosphate metabolism
Organism: an organism or community that the file does not name
3 reactions and 3 genes.
The model file names no subsystems; reactions are grouped by the subsystem or pathway that their identifiers have in BiGG, VMH, KEGG or MetaCyc, so a group may be only a fragment of its pathway.

1. Myo Inositol 1 phosphate synthase (MI1PS), EC 5.5.1.4
   D-Glucose 6-phosphate → 1D-myo-Inositol 1-phosphate  (cytosol)
   Genes: k141_59_83

2. 1D-myo-inositol-3-phosphate lyase (isomerizing) (MI3PS), EC 5.5.1.4
   D-Glucose 6-phosphate ⇌ 1D-myo-Inositol 3-phosphate  (cytosol)

3. 1D-myo-Inositol 3-phosphate phosphohydrolase (MI3PP), EC 3.1.3.25
   H2O + 1D-myo-Inositol 3-phosphate → Myo-Inositol + Phosphate  (cytosol)
   Genes: k141_104_175 or k141_76_78